A KEGG organism pathway
Organism: Edwardsiella piscicida C07-087 (Prokaryotes > Bacteria > Enterobacteria > Edwardsiella)
The steps and any description are KEGG's general ones. This genome's genes are matched to them by orthology.

[Reactions]
UDP-N-acetyl-alpha-D-glucosamine => UDP-N-acetyl-3-(1-carboxyvinyl)-D-glucosamine. Phosphoenolpyruvate + UDP-N-acetyl-alpha-D-glucosamine <=> UDP-N-acetyl-3-(1-carboxyvinyl)-D-glucosamine + Orthophosphate (R00660, EC 2.5.1.7). Catalysed by UDP-N-acetylglucosamine 1-carboxyvinyltransferase: ETAC_02475.
UDP-N-acetyl-3-(1-carboxyvinyl)-D-glucosamine => UDP-N-acetylmuramate. UDP-N-acetylmuramate + NAD+ <=> UDP-N-acetyl-3-(1-carboxyvinyl)-D-glucosamine + NADH + H+ (R03191, EC 1.3.1.98). Catalysed by UDP-N-acetylmuramate dehydrogenase: murB (ETAC_00670).
UDP-N-acetylmuramate => UDP-N-acetylmuramoyl-L-alanine. ATP + UDP-N-acetylmuramate + L-Alanine <=> ADP + Orthophosphate + UDP-N-acetylmuramoyl-L-alanine (R03193, EC 6.3.2.8). Catalysed by UDP-N-acetylmuramate--alanine ligase: murC (ETAC_03090).
UDP-N-acetylmuramoyl-L-alanine => UDP-N-acetylmuramoyl-L-alanyl-D-glutamate. ATP + UDP-N-acetylmuramoyl-L-alanine + D-Glutamate <=> ADP + Orthophosphate + UDP-N-acetylmuramoyl-L-alanyl-D-glutamate (R02783, EC 6.3.2.9). Catalysed by UDP-N-acetylmuramoylalanine--D-glutamate ligase: murD (ETAC_03075).
UDP-N-acetylmuramoyl-L-alanyl-gamma-D-glutamyl-L-lysine + D-Alanyl-D-alanine => UDPMurNAc(oyl-L-Ala-D-gamma-Glu-L-Lys-D-Ala-D-Ala). ATP + UDP-N-acetylmuramoyl-L-alanyl-gamma-D-glutamyl-L-lysine + D-Alanyl-D-alanine <=> ADP + Orthophosphate + UDPMurNAc(oyl-L-Ala-D-gamma-Glu-L-Lys-D-Ala-D-Ala) (R04573, EC 6.3.2.10). Catalysed by UDP-N-acetylmuramoyl-tripeptide--D-alanyl-D-alanine ligase: murF (ETAC_03065).
UDPMurNAc(oyl-L-Ala-D-gamma-Glu-L-Lys-D-Ala-D-Ala) + di-trans,poly-cis-Undecaprenyl phosphate => MurAc(oyl-L-Ala-D-gamma-Glu-L-Lys-D-Ala-D-Ala)-diphospho-undecaprenol. UDPMurNAc(oyl-L-Ala-D-gamma-Glu-L-Lys-D-Ala-D-Ala) + di-trans,poly-cis-Undecaprenyl phosphate <=> UMP + MurAc(oyl-L-Ala-D-gamma-Glu-L-Lys-D-Ala-D-Ala)-diphospho-undecaprenol (R05629, EC 2.7.8.13). Catalysed by phospho-N-acetylmuramoyl-pentapeptide-transferase: mraY (ETAC_03070).
MurAc(oyl-L-Ala-D-gamma-Glu-L-Lys-D-Ala-D-Ala)-diphospho-undecaprenol => Undecaprenyl-diphospho-N-acetylmuramoyl-(N-acetylglucosamine)-L-alanyl-gamma-D-glutamyl-L-lysyl-D-alanyl-D-alanine. MurAc(oyl-L-Ala-D-gamma-Glu-L-Lys-D-Ala-D-Ala)-diphospho-undecaprenol + UDP-N-acetyl-alpha-D-glucosamine <=> Undecaprenyl-diphospho-N-acetylmuramoyl-(N-acetylglucosamine)-L-alanyl-gamma-D-glutamyl-L-lysyl-D-alanyl-D-alanine + UDP (R05662, EC 2.4.1.227). Catalysed by UDP-N-acetylglucosamine--N-acetylmuramyl-(pentapeptide) pyrophosphoryl-undecaprenol N-acetylglucosamine transferase: murG (ETAC_03085).
UDP-N-acetylmuramoyl-L-alanyl-D-glutamate => UDP-N-acetylmuramoyl-L-alanyl-gamma-D-glutamyl-meso-2,6-diaminopimelate. ATP + UDP-N-acetylmuramoyl-L-alanyl-D-glutamate + meso-2,6-Diaminoheptanedioate <=> ADP + Orthophosphate + UDP-N-acetylmuramoyl-L-alanyl-gamma-D-glutamyl-meso-2,6-diaminopimelate (R02788, EC 6.3.2.13). Catalysed by UDP-N-acetylmuramoyl-L-alanyl-D-glutamate--2,6-diaminopimelate ligase: murE (ETAC_03060).
UDP-N-acetylmuramoyl-L-alanyl-gamma-D-glutamyl-meso-2,6-diaminopimelate + D-Alanyl-D-alanine => UDP-N-acetylmuramoyl-L-alanyl-D-glutamyl-6-carboxy-L-lysyl-D-alanyl-D-alanine. ATP + UDP-N-acetylmuramoyl-L-alanyl-gamma-D-glutamyl-meso-2,6-diaminopimelate + D-Alanyl-D-alanine <=> ADP + Orthophosphate + UDP-N-acetylmuramoyl-L-alanyl-D-glutamyl-6-carboxy-L-lysyl-D-alanyl-D-alanine (R04617, EC 6.3.2.10). Catalysed by UDP-N-acetylmuramoyl-tripeptide--D-alanyl-D-alanine ligase: murF.
UDP-N-acetylmuramoyl-L-alanyl-D-glutamyl-6-carboxy-L-lysyl-D-alanyl-D-alanine + di-trans,poly-cis-Undecaprenyl phosphate => Undecaprenyl-diphospho-N-acetylmuramoyl-L-alanyl-D-glutamyl-meso-2,6-diaminopimeloyl-D-alanyl-D-alanine. UDP-N-acetylmuramoyl-L-alanyl-D-glutamyl-6-carboxy-L-lysyl-D-alanyl-D-alanine + di-trans,poly-cis-Undecaprenyl phosphate <=> UMP + Undecaprenyl-diphospho-N-acetylmuramoyl-L-alanyl-D-glutamyl-meso-2,6-diaminopimeloyl-D-alanyl-D-alanine (R05630, EC 2.7.8.13). Catalysed by phospho-N-acetylmuramoyl-pentapeptide-transferase: mraY.
Undecaprenyl-diphospho-N-acetylmuramoyl-L-alanyl-D-glutamyl-meso-2,6-diaminopimeloyl-D-alanyl-D-alanine => Undecaprenyl-diphospho-N-acetylmuramoyl-(N-acetylglucosamine)-L-alanyl-D-glutamyl-meso-2,6-diaminopimeloyl-D-alanyl-D-alanine. Undecaprenyl-diphospho-N-acetylmuramoyl-L-alanyl-D-glutamyl-meso-2,6-diaminopimeloyl-D-alanyl-D-alanine + UDP-N-acetyl-alpha-D-glucosamine <=> Undecaprenyl-diphospho-N-acetylmuramoyl-(N-acetylglucosamine)-L-alanyl-D-glutamyl-meso-2,6-diaminopimeloyl-D-alanyl-D-alanine + UDP (R05032, EC 2.4.1.227). Catalysed by UDP-N-acetylglucosamine--N-acetylmuramyl-(pentapeptide) pyrophosphoryl-undecaprenol N-acetylglucosamine transferase: murG.
UDP-N-acetyl-3-(1-carboxyvinyl)-D-glucosamine => UDP-N-acetylmuramate. UDP-N-acetylmuramate + NADP+ <=> UDP-N-acetyl-3-(1-carboxyvinyl)-D-glucosamine + NADPH + H+ (R03192, EC 1.3.1.98). Catalysed by UDP-N-acetylmuramate dehydrogenase: murB.
D-Alanine <=> D-Alanyl-D-alanine. ATP + 2 D-Alanine <=> ADP + Orthophosphate + D-Alanyl-D-alanine (R01150, EC 6.3.2.4). Catalysed by D-alanine-D-alanine ligase: ddl (ETAC_03095), ddl (ETAC_16085).
trans,trans-Farnesyl diphosphate => di-trans,poly-cis-Undecaprenyl diphosphate. trans,trans-Farnesyl diphosphate + 8 Isopentenyl diphosphate <=> di-trans,poly-cis-Undecaprenyl diphosphate + 8 Diphosphate (R06447, EC 2.5.1.31). Catalysed by undecaprenyl diphosphate synthase: ETAC_03585.
di-trans,poly-cis-Undecaprenyl diphosphate => di-trans,poly-cis-Undecaprenyl phosphate. di-trans,poly-cis-Undecaprenyl diphosphate + H2O <=> di-trans,poly-cis-Undecaprenyl phosphate + Orthophosphate (R05627, EC 3.6.1.27). Catalysed by undecaprenyl-diphosphatase: ETAC_02240; undecaprenyl-diphosphatase: ETAC_10695.

[Other genes on the map]
mtgA (ETAC_02580): monofunctional biosynthetic peptidoglycan transglycosylase [K03814; EC 2.4.99.28]
mrcA (ETAC_15585): penicillin-binding protein 1a [K05366; EC 2.4.99.28, 3.4.16.4]
mrcB (ETAC_03360): bifunctional glycosyl transferase/transpeptidase [K05365; EC 2.4.99.28, 3.4.16.4]
ETAC_03080: cell division protein FtsW [K03588; EC 2.4.99.28]
ETAC_12710: cell wall shape-determining protein [K05837; EC 2.4.99.28]
ETAC_07435: penicillin-binding protein 2 [K05515; EC 3.4.16.4]
ETAC_12705: penicillin-binding protein 2 [K05515; EC 3.4.16.4]
ETAC_03055: peptidoglycan synthase FtsI [K03587; EC 3.4.16.4]
ETAC_06265: peptidoglycan glycosyltransferase [K03587; EC 3.4.16.4]
ETAC_04355: D-alanyl-D-alanine carboxypeptidase [K07258; EC 3.4.16.4]
ETAC_10715: D-alanyl-D-alanine carboxypeptidase [K07258; EC 3.4.16.4]
ETAC_12720: D-alanyl-D-alanine carboxypeptidase fraction
ETAC_01750: D-alanyl-D-alanine carboxypeptidase/endopeptidase [K07259; EC 3.4.16.4, 3.4.21.-]

Name of this pathway: Peptidoglycan biosynthesis - Edwardsiella piscicida C07-087
KEGG pathway etc00550
Class: Metabolism > Glycan biosynthesis and metabolism
